Gut microbiome atlas model msp_0129: Transport
Organism: [Clostridium] sp. CAG:58 (metagenomic species pangenome msp_0129)
153 reactions.
The model file names no subsystems; reactions are grouped by the subsystem or pathway that their identifiers have in BiGG, VMH, KEGG or MetaCyc, so a group may be only a fragment of its pathway.

1. t_Cl
   Cl- [boundary] ⇌ Cl- [cytosol]

2. t_Sulfate
   Sulfate [boundary] ⇌ Sulfate [cytosol]

3. t_Cu2+
   Cu2+ [boundary] ⇌ Cu2+ [cytosol]

4. t_Mg
   Mg [boundary] ⇌ Mg [cytosol]

5. t_Ca2+
   Ca2+ [boundary] ⇌ Ca2+ [cytosol]

6. t_NH3
   NH3 [boundary] ⇌ NH3 [cytosol]

7. t_H2O
   H2O [boundary] ⇌ H2O [cytosol]

8. t_Biomass
   Biomass [boundary] ⇌ Biomass [cytosol]

9. t_D-Lactate
   D-Lactate [boundary] ⇌ D-Lactate [cytosol]

10. t_Ethanol
   Ethanol [boundary] ⇌ Ethanol [cytosol]

11. t_Formate
   Formate [boundary] ⇌ Formate [cytosol]

12. t_H2
   H2 [boundary] ⇌ H2 [cytosol]

13. t_L-Lactate
   L-Lactate [boundary] ⇌ L-Lactate [cytosol]

14. t_Nitrite
   Nitrite [boundary] ⇌ Nitrite [cytosol]

15. t_Phosphate
   Phosphate [boundary] ⇌ Phosphate [cytosol]

16. t_Propionate
   Propionate [boundary] ⇌ Propionate [cytosol]

17. t_O2
   O2 [boundary] ⇌ O2 [cytosol]

18. t_D-Glucose
   D-Glucose [boundary] ⇌ D-Glucose [cytosol]

19. t_CO2
   CO2 [boundary] ⇌ CO2 [cytosol]

20. t_Acetate
   Acetate [boundary] ⇌ Acetate [cytosol]

21. t_Succinate
   Succinate [boundary] ⇌ Succinate [cytosol]

22. t_H2S
   H2S [boundary] ⇌ H2S [cytosol]

23. t_Fe2
   Fe2+ [boundary] ⇌ Fe2+ [cytosol]

24. t_fe3
   fe3 [boundary] ⇌ fe3 [cytosol]

25. t_Acetaldehyde
   Acetaldehyde [boundary] ⇌ Acetaldehyde [cytosol]

26. t_Adenosine
   Adenosine [boundary] ⇌ Adenosine [cytosol]

27. t_AMP
   AMP [boundary] ⇌ AMP [cytosol]

28. t_Amylotriose
   Amylotriose [boundary] ⇌ Amylotriose [cytosol]

29. t_BIOT
   BIOT [boundary] ⇌ BIOT [cytosol]

30. t_Choline
   Choline [boundary] ⇌ Choline [cytosol]

31. t_Cytidine
   Cytidine [boundary] ⇌ Cytidine [cytosol]

32. t_Cytosine
   Cytosine [boundary] ⇌ Cytosine [cytosol]

33. t_DAlanine
   D-Alanine [boundary] ⇌ D-Alanine [cytosol]

34. t_Deoxyadenosine
   Deoxyadenosine [boundary] ⇌ Deoxyadenosine [cytosol]

35. t_Deoxycytidine
   Deoxycytidine [boundary] ⇌ Deoxycytidine [cytosol]

36. t_Deoxyguanosine
   Deoxyguanosine [boundary] ⇌ Deoxyguanosine [cytosol]

37. t_Deoxyinosine
   Deoxyinosine [boundary] ⇌ Deoxyinosine [cytosol]

38. t_Deoxyuridine
   Deoxyuridine [boundary] ⇌ Deoxyuridine [cytosol]

39. t_DRibose
   D-Ribose [boundary] ⇌ D-Ribose [cytosol]

40. t_DSerine
   D-Serine [boundary] ⇌ D-Serine [cytosol]

41. t_Glycerol
   Glycerol [boundary] ⇌ Glycerol [cytosol]

42. t_GSH
   GSH [boundary] ⇌ GSH [cytosol]

43. t_Guanine
   Guanine [boundary] ⇌ Guanine [cytosol]

44. t_H2S2O3
   H2S2O3 [boundary] ⇌ H2S2O3 [cytosol]

45. t_Heme
   Heme [boundary] ⇌ Heme [cytosol]

46. t_Homocysteine
   Homocysteine [boundary] ⇌ Homocysteine [cytosol]

47. t_HYXN
   HYXN [boundary] ⇌ HYXN [cytosol]

48. t_Inosine
   Inosine [boundary] ⇌ Inosine [cytosol]

49. t_LACT
   LACT [boundary] ⇌ LACT [cytosol]

50. t_LAlanine
   L-Alanine [boundary] ⇌ L-Alanine [cytosol]

51. t_LArginine
   L-Arginine [boundary] ⇌ L-Arginine [cytosol]

52. t_LAsparagine
   L-Asparagine [boundary] ⇌ L-Asparagine [cytosol]

53. t_LAspartate
   L-Aspartate [boundary] ⇌ L-Aspartate [cytosol]

54. t_LCysteine
   L-Cysteine [boundary] ⇌ L-Cysteine [cytosol]

55. t_LGlutamate
   L-Glutamate [boundary] ⇌ L-Glutamate [cytosol]

56. t_LGlutamine
   L-Glutamine [boundary] ⇌ L-Glutamine [cytosol]

57. t_LHistidine
   L-Histidine [boundary] ⇌ L-Histidine [cytosol]

58. t_LInositol
   L-Inositol [boundary] ⇌ L-Inositol [cytosol]

59. t_LIsoleucine
   L-Isoleucine [boundary] ⇌ L-Isoleucine [cytosol]

60. t_LLeucine
   L-Leucine [boundary] ⇌ L-Leucine [cytosol]

61. t_LLysine
   L-Lysine [boundary] ⇌ L-Lysine [cytosol]

62. t_LMethionine
   L-Methionine [boundary] ⇌ L-Methionine [cytosol]

63. t_LPhenylalanine
   L-Phenylalanine [boundary] ⇌ L-Phenylalanine [cytosol]

64. t_LThreonine
   L-Threonine [boundary] ⇌ L-Threonine [cytosol]

65. t_LTryptophan
   L-Tryptophan [boundary] ⇌ L-Tryptophan [cytosol]

66. t_LTyrosine
   L-Tyrosine [boundary] ⇌ L-Tyrosine [cytosol]

67. t_LValine
   L-Valine [boundary] ⇌ L-Valine [cytosol]

68. t_Maltose
   Maltose [boundary] ⇌ Maltose [cytosol]

69. t_Niacin
   Niacin [boundary] ⇌ Niacin [cytosol]

70. t_Ornithine
   Ornithine [boundary] ⇌ Ornithine [cytosol]

71. t_PPi
   PPi [boundary] ⇌ PPi [cytosol]

72. t_Pyridoxol
   Pyridoxol [boundary] ⇌ Pyridoxol [cytosol]

73. t_XAN
   XAN [boundary] ⇌ XAN [cytosol]

74. t_5Deoxyadenosine
   5'-Deoxyadenosine [boundary] ⇌ 5'-Deoxyadenosine [cytosol]

75. t_Acetoacetate
   Acetoacetate [boundary] ⇌ Acetoacetate [cytosol]

76. t_BET
   BET [boundary] ⇌ BET [cytosol]

77. t_Calomide
   Calomide [boundary] ⇌ Calomide [cytosol]

78. t_Cbl
   Cbl [boundary] ⇌ Cbl [cytosol]

79. t_Citrate
   Citrate [boundary] ⇌ Citrate [cytosol]

80. t_CysGly
   Cys-Gly [boundary] ⇌ Cys-Gly [cytosol]

81. t_Glycine
   Glycine [boundary] ⇌ Glycine [cytosol]

82. t_Glycolaldehyde
   Glycolaldehyde [boundary] ⇌ Glycolaldehyde [cytosol]

83. t_LProline
   L-Proline [boundary] ⇌ L-Proline [cytosol]

84. t_Maltohexaose
   Maltohexaose [boundary] ⇌ Maltohexaose [cytosol]

85. t_Methanol
   Methanol [boundary] ⇌ Methanol [cytosol]

86. t_NAcetylDglucosamine
   N-Acetyl-D-glucosamine [boundary] ⇌ N-Acetyl-D-glucosamine [cytosol]

87. t_PM
   PM [boundary] ⇌ PM [cytosol]

88. t_Putrescine
   Putrescine [boundary] ⇌ Putrescine [cytosol]

89. t_Pyridoxal
   Pyridoxal [boundary] ⇌ Pyridoxal [cytosol]

90. t_Riboflavin
   Riboflavin [boundary] ⇌ Riboflavin [cytosol]

91. t_Sorbitol
   Sorbitol [boundary] ⇌ Sorbitol [cytosol]

92. t_Spermidine
   Spermidine [boundary] ⇌ Spermidine [cytosol]

93. t_Sucrose
   Sucrose [boundary] ⇌ Sucrose [cytosol]

94. t_Taurine
   Taurine [boundary] ⇌ Taurine [cytosol]

95. t_Thiamin
   Thiamin [boundary] ⇌ Thiamin [cytosol]

96. t_Thyminose
   Thyminose [boundary] ⇌ Thyminose [cytosol]

97. t_Uracil
   Uracil [boundary] ⇌ Uracil [cytosol]

98. t_Uridine
   Uridine [boundary] ⇌ Uridine [cytosol]

99. t_Mn2+
   Mn2+ [boundary] ⇌ Mn2+ [cytosol]

100. t_Formaldehyde
   Formaldehyde [boundary] ⇌ Formaldehyde [cytosol]

101. t_Fumarate
   Fumarate [boundary] ⇌ Fumarate [cytosol]

102. t_Oxidized glutathione
   Oxidized glutathione [boundary] ⇌ Oxidized glutathione [cytosol]

103. t_Adenine
   Adenine [boundary] ⇌ Adenine [cytosol]

104. t_Nicotinamide
   Nicotinamide [boundary] ⇌ Nicotinamide [cytosol]

105. t_Co2+
   Co2+ [boundary] ⇌ Co2+ [cytosol]

106. t_D-Glutamate
   D-Glutamate [boundary] ⇌ D-Glutamate [cytosol]

107. t_Nitrate
   Nitrate [boundary] ⇌ Nitrate [cytosol]

108. t_Chorismate
   Chorismate [boundary] ⇌ Chorismate [cytosol]

109. t_Folate
   Folate [boundary] ⇌ Folate [cytosol]

110. t_N-Acetyl-D-mannosamine
   N-Acetyl-D-mannosamine [boundary] ⇌ N-Acetyl-D-mannosamine [cytosol]

111. t_Siroheme
   Siroheme [boundary] ⇌ Siroheme [cytosol]

112. t_Menaquinone 7
   Menaquinone 7 [boundary] ⇌ Menaquinone 7 [cytosol]

113. NADH dehydrogenase (menaquinone-7 & 4 protons) (rxn13727), EC 1.6.5.3
   NADH [cytosol] + 5 H+ [cytosol] + Menaquinone 7 [cytosol] → NAD [cytosol] + mql7 [cytosol] + 4 H+ [extracellularC]

114. NADH dehydrogenase (Menaquinone 7 & 2 protons) (rxn12665)
   NADH [cytosol] + 3 H+ [cytosol] + Menaquinone 7 [cytosol] → NAD [cytosol] + mql7 [cytosol] + 2 H+ [extracellularC]

115. t_2-Demethylmenaquinone 8
   2-Demethylmenaquinone 8 [boundary] ⇌ 2-Demethylmenaquinone 8 [cytosol]

116. NADH dehydrogenase (demethylmenaquinone-8 & 3 protons) (periplasm) (rxn08974), EC 1.6.5.3
   NADH [cytosol] + 2-Demethylmenaquinone 8 [cytosol] + H+ [extracellularC] → NAD [cytosol] + 2-Demethylmenaquinol 8 [cytosol]

117. NADH dehydrogenase (demethylmenaquinone-8 & 2.8 protons) (rxn10124), EC 1.6.5.3
   NADH [cytosol] + 3.8 H+ [cytosol] + 2-Demethylmenaquinone 8 [cytosol] → NAD [cytosol] + 2-Demethylmenaquinol 8 [cytosol] + 2.8 H+ [extracellularC]

118. t_Menaquinone 8
   Menaquinone 8 [boundary] ⇌ Menaquinone 8 [cytosol]

119. NADH dehydrogenase (menaquinone-8 & 3 protons) (periplasm) (rxn08973), EC 1.6.5.3
   NADH [cytosol] + 4 H+ [cytosol] + Menaquinone 8 [cytosol] → NAD [cytosol] + Menaquinol 8 [cytosol] + 3 H+ [extracellularC]

120. NADH dehydrogenase (menaquinone-8 & 2 protons) (rxn10123), EC 1.6.5.3
   NADH [cytosol] + 3 H+ [cytosol] + Menaquinone 8 [cytosol] → NAD [cytosol] + Menaquinol 8 [cytosol] + 2 H+ [extracellularC]

121. t_Ubiquinone-8
   Ubiquinone-8 [boundary] ⇌ Ubiquinone-8 [cytosol]

122. t_2-Oxobutyrate
   2-Oxobutyrate [boundary] ⇌ 2-Oxobutyrate [cytosol]

123. t_3MOP
   3MOP [boundary] ⇌ 3MOP [cytosol]

124. t_ABEE
   ABEE [boundary] ⇌ ABEE [cytosol]

125. t_Neu5Ac
   Neu5Ac [boundary] ⇌ Neu5Ac [cytosol]

126. t_Glycerol-3-phosphate
   Glycerol-3-phosphate [boundary] ⇌ Glycerol-3-phosphate [cytosol]

127. t_H+
   H+ [boundary] ⇌ H+ [cytosol]

128. t_indol
   indol [boundary] ⇌ indol [cytosol]

129. t_Nicotinamide ribonucleotide
   Nicotinamide ribonucleotide [boundary] ⇌ Nicotinamide ribonucleotide [cytosol]

130. t_PAN
   PAN [boundary] ⇌ PAN [cytosol]

131. t_Pyridoxal phosphate
   Pyridoxal phosphate [boundary] ⇌ Pyridoxal phosphate [cytosol]

132. t_Zn2+
   Zn2+ [boundary] ⇌ Zn2+ [cytosol]

133. t_1,2-Diacyl-sn-glycerol dioctadecanoyl
   1,2-Diacyl-sn-glycerol dioctadecanoyl [boundary] ⇌ 1,2-Diacyl-sn-glycerol dioctadecanoyl [cytosol]

134. t_meso-2,6-Diaminopimelate
   meso-2,6-Diaminopimelate [boundary] ⇌ meso-2,6-Diaminopimelate [cytosol]

135. t_L-Serine
   L-Serine [boundary] ⇌ L-Serine [cytosol]

136. t_D-Fructose
   D-Fructose [boundary] ⇌ D-Fructose [cytosol]

137. t_D-Mannose
   D-Mannose [boundary] ⇌ D-Mannose [cytosol]

138. t_beta D-Galactose
   beta D-Galactose [boundary] ⇌ beta D-Galactose [cytosol]

139. t_L-Fucose
   L-Fucose [boundary] ⇌ L-Fucose [cytosol]

140. t_Starch
   Starch [boundary] ⇌ Starch [cytosol]

141. t_octanoate
   octanoate [boundary] ⇌ octanoate [cytosol]

142. t_Melibiose
   Melibiose [boundary] ⇌ Melibiose [cytosol]

143. t_Amylose
   Amylose [boundary] ⇌ Amylose [cytosol]

144. t_Raffinose_Melitose
   Melitose [boundary] ⇌ Melitose [cytosol]

145. t_Isovaleric_acid
   Isovaleric acid [boundary] ⇌ Isovaleric acid [cytosol]

146. t_H2O2
   H2O2 [boundary] ⇌ H2O2 [cytosol]

147. NADH dehydrogenase (ubiquinone-8 & 3 protons) (periplasm) (rxn08972), EC 1.6.5.3
   NADH [cytosol] + 4 H+ [cytosol] + Ubiquinone-8 [cytosol] → NAD [cytosol] + Ubiquinol-8 [cytosol] + 3 H+ [extracellularC]

148. NADH:ubiquinone oxidoreductase (rxn06111), EC 1.6.5.3, 1.6.99.3
   QH2 [cytosol] → Q [cytosol] + 2 H+ [extracellularC]

149. NADH dehydrogenase (ubiquinone-8 & 4 protons) (rxn13726), EC 1.6.5.3
   NADH [cytosol] + 5 H+ [cytosol] + Ubiquinone-8 [cytosol] → NAD [cytosol] + Ubiquinol-8 [cytosol] + 4 H+ [extracellularC]

150. NADH dehydrogenase (methylmenaquinone-7 & 4 protons) (rxn13729), EC 1.6.5.3
   NADH [cytosol] + 5 H+ [cytosol] + methylmenaquinone 7 [cytosol] → NAD [cytosol] + methymenaquinol 7 [cytosol] + 4 H+ [extracellularC]

151. NADH dehydrogenase (ubiquinone-8 & 3.5 protons) (rxn10122), EC 1.6.5.3
   NADH [cytosol] + 4.5 H+ [cytosol] + Ubiquinone-8 [cytosol] → NAD [cytosol] + Ubiquinol-8 [cytosol] + 3.5 H+ [extracellularC]

152. t_Sulfite
   Sulfite [boundary] ⇌ Sulfite [cytosol]

153. t_Nitrogen
   N2 [boundary] ⇌ N2 [cytosol]